# De Novo Triacylglycerol Biosynthesis TG(22:0/18:2(9Z,12Z)/18:1(11Z)) (PW135862)

Organism: Mus musculus
Category: Metabolic
Propagated by homology from PW020687

## Description
A triglyceride (TG, triacylglycerol, TAG, or triacylglyceride) is an ester derived from glycerol and three fatty acids. Triglycerides are the main constituents of body fat in humans and other animals, as well as vegetable fat. They are also present in the blood to enable the bidirectional transference of adipose fat and blood glucose from the liver, and are a major component of human skin oils. (Wikipedia) De novo biosynthesis of triglycerides is also known as the phosphatidic acid pathway, and it is mainly associated with the liver and adipose tissue. All membrane-localized enzymes are coloured dark green in the image. First, dihydroxyacetone phosphate (or glycerone phosphate) from glycolysis is used by the cytosolic enzyme glycerol-3-phosphate dehydrogenase [NAD(+)] to synthesize sn-glycerol 3-phosphate. Second, the mitochondrial outer membrane enzyme glycerol-3-phosphate acyltransferase esterifies an acyl-group to the sn-1 position of sn-glycerol 3-phosphate to form 1-acyl-sn-glycerol 3-phosphate (lysophosphatidic acid or LPA). The next three steps are localized to the endoplasmic reticulum membrane. The enzyme 1-acyl-sn-glycerol-3-phosphate acyltransferase converts LPA into phosphatidic acid (1,2-diacyl-sn-glycerol 3-phosphate) by esterifying an acyl-group to the sn-2 position of the glycerol backbone. Next, magnesium-dependent phosphatidate phosphatase catalyzes the conversion of phosphatidic acid into diacylglycerol. Last, the enzyme diacylglycerol O-acyltransferase synthesizes triacylglycerol from diacylglycerol and a fatty acyl-CoA.

## Reactions among these elements
1. Dihydroxyacetone phosphate + NADH => Glycerol 3-phosphate + NAD; enzyme: Glycerol-3-phosphate dehydrogenase [NAD(+)], cytoplasmic (Gpd1)
2. Docosanoyl-CoA + Glycerol 3-phosphate => Coenzyme A + LysoPA(22:0/0:0); enzyme: Glycerol-3-phosphate acyltransferase (Gpam)
3. LysoPA(22:0/0:0) + Linoleoyl-CoA => Coenzyme A + PA(22:0/18:2(9Z,12Z)); enzyme: 1-Acyl-sn-glycerol-3-phosphate acyltransferase
4. PA(22:0/18:2(9Z,12Z)) + Water => DG(22:0/18:2(9Z,12Z)/0:0) + Phosphate; enzyme: Phosphatidate phosphatase
5. DG(22:0/18:2(9Z,12Z)/0:0) + cis-Vaccenoyl-CoA => TG(22:0/18:2(9Z,12Z)/18:1(11Z)) + Coenzyme A; enzyme: Diacylglycerol O-acyltransferase

## Proteins
Glycerol-3-phosphate dehydrogenase [NAD(+)], cytoplasmic (Gpd1, P13707)

## Metabolites
cis-Vaccenoyl-CoA; Coenzyme A; DG(22:0/18:2(9Z,12Z)/0:0); Dihydroxyacetone phosphate; Docosanoyl-CoA; Glycerol 3-phosphate; Hydrogen Ion; Linoleoyl-CoA; LysoPA(22:0/0:0); NAD; NADH; PA(22:0/18:2(9Z,12Z)); Phosphate; TG(22:0/18:2(9Z,12Z)/18:1(11Z)); Water